Aminoacyl-tRNA biosynthesis in Chlamydophila pneumoniae TW-183
Subsystem of Path2Models BMID000000140890, a genome-scale metabolic model of Chlamydophila pneumoniae TW-183. It holds 25 reactions and 45 genes.
The model assigns no subsystems; reactions are grouped by the KEGG pathway of their KEGG reaction, so a group may be only a fragment of its pathway. Arrows are two-way because the pipeline did not curate directions.

- (6S)-5,6,7,8-tetrahydrofolate + N-formylmethionyl-tRNA(fMet) <=> 10-formyltetrahydrofolate(2-) + Met-tRNA(Met) in the intracellular. 10-Formyltetrahydrofolate:L-methionyl-tRNA N-formyltransferase (EC 2.1.2.9), encoded by fmt.
- H(+) + diphosphate(3-) + AMP + Met-tRNA(Met) <=> ATP + L-methionine zwitterion + tRNA(Met) in the intracellular. L-Methionine:tRNAMet ligase (AMP-forming) (EC 6.1.1.10), encoded by metG or MetaCyc_GH4N_126_MONOMER.
- H(+) + ATP + L-cysteine zwitterion + tRNA(Cys) <=> diphosphate(3-) + AMP + L-cysteinyl-tRNA(Cys) in the intracellular. L-Cysteine:tRNA(Cys) ligase (AMP-forming) (EC 6.1.1.16), encoded by cysS or MetaCyc_GH4N_998_MONOMER.
- ATP + L-glutamate + tRNA(Glu) <=> diphosphate(3-) + AMP + L-glutamyl-tRNA(Glu) in the intracellular. L-glutamate:tRNA(Glu) ligase (AMP-forming) (EC 6.1.1.17, 6.1.1.24), encoded by gltX or MetaCyc_GH4N_594_MONOMER.
- H2O + ATP + L-glutamine zwitterion + L-glutamyl-tRNA(Glu) <=> 2 H(+) + ADP + L-glutamate + Gln-tRNA(Gln) + phosphate in the intracellular. Glu-tRNA(Gln):L-glutamine amido-ligase(ADP-forming) (EC 6.3.5.7), encoded by gatC or gatA or gatB or MetaCyc_GH4N_3_MONOMER or MetaCyc_GH4N_4_MONOMER or MetaCyc_GH4N_5_MONOMER.
- H(+) + diphosphate(3-) + AMP + Gln-tRNA(Gln) <=> ATP + L-glutamine zwitterion + tRNA(Gln) in the intracellular. L-Glutamine:tRNA(Gln) ligase (AMP-forming) (EC 6.1.1.18), no gene assigned.
- H2O + ATP + L-glutamine zwitterion + L-aspartyl-tRNA(Asn) <=> 2 H(+) + ADP + L-glutamate + Asn-tRNA(Asn) + phosphate in the intracellular. Asp-tRNA(Asn):L-glutamine amido-ligase (ADP-forming) (EC 6.3.5.6), encoded by gatC or gatA or gatB.
- H(+) + diphosphate(3-) + AMP + Asn-tRNA(Asn) <=> L-asparagine zwitterion + ATP + tRNA(Asn) in the intracellular. L-Asparagine:tRNA(Asn) ligase (AMP-forming) (EC 6.1.1.22), no gene assigned.
- H(+) + ATP + tRNA(Gln) + L-glutamate <=> diphosphate(3-) + AMP + L-glutamyl-tRNA(Glu) in the intracellular. L-Glutamate:tRNA(Gln) ligase (AMP-forming) (EC 6.1.1.24), encoded by MetaCyc_GH4N_594_MONOMER.
- H(+) + diphosphate(3-) + AMP + L-isoleucyl-tRNA(Ile) <=> L-isoleucine zwitterion + ATP + tRNA(Ile) in the intracellular. L-Isoleucine:tRNA(Ile) ligase (AMP-forming) (EC 6.1.1.5), encoded by ileS or MetaCyc_GH4N_113_MONOMER.
- H(+) + diphosphate(3-) + AMP + L-histidyl-tRNA(His) <=> L-histidine zwitterion + ATP + tRNA(His) in the intracellular. L-Histidine:tRNA(His) ligase (AMP-forming) (EC 6.1.1.21), encoded by hisS or MetaCyc_GH4N_707_MONOMER.
- H(+) + diphosphate(3-) + AMP + L-phenylalanyl-tRNA(Phe) <=> ATP + tRNA(Phe) + L-phenylalanine in the intracellular. L-Phenylalanine:tRNA(Ala) ligase (AMP-forming) (EC 6.1.1.20), encoded by pheT or CPB_RS05130 or MetaCyc_GH4N_633_MONOMER or MetaCyc_GH4N_1065_MONOMER.
- 2 H(+) + diphosphate(3-) + AMP + Arg-tRNA(Arg) <=> ATP + L-argininium(1+) + tRNA(Arg) in the intracellular. L-Arginine:tRNA(Arg) ligase (AMP-forming) (EC 6.1.1.19), encoded by argS or MetaCyc_GH4N_604_MONOMER.
- H(+) + diphosphate(3-) + AMP + glycyl-tRNA(Gly) <=> glycine + ATP + tRNA(Gly) in the intracellular. glycine:tRNA(Gly) ligase (AMP-forming) (EC 6.1.1.14), encoded by CPB_RS04890 or MetaCyc_GH4N_1013_MONOMER.
- ATP + L-aspartate(1-) + tRNA(Asp) <=> diphosphate(3-) + AMP + L-aspartyl-tRNA(Asn) in the intracellular. L-Aspartate:tRNA(Asp) ligase (AMP-forming) (EC 6.1.1.12, 6.1.1.23), encoded by aspS or MetaCyc_GH4N_706_MONOMER.
- H(+) + diphosphate(3-) + AMP + L-seryl-tRNA(Ser) <=> ATP + L-serine + tRNA(Ser) in the intracellular. L-Serine:tRNA(Ser) ligase (AMP-forming) (EC 6.1.1.11), encoded by serS or MetaCyc_GH4N_926_MONOMER.
- H(+) + ATP + L-serine + tRNA(Sec) <=> diphosphate(3-) + AMP + L-seryl-tRNA(Sec) in the intracellular. L-serine:tRNASec ligase (AMP-forming) (EC 6.1.1.11), encoded by serS or MetaCyc_GH4N_926_MONOMER.
- H(+) + diphosphate(3-) + AMP + L-valyl-tRNA(Val) <=> L-valine zwitterion + ATP + tRNA(Val) in the intracellular. L-Valine:tRNAVal ligase (AMP-forming) (EC 6.1.1.9), encoded by CPB_RS00475 or MetaCyc_GH4N_97_MONOMER.
- H(+) + diphosphate(3-) + AMP + Ala-tRNA(Ala) <=> ATP + L-alanine zwitterion + tRNA(Ala) in the intracellular. L-Alanine:tRNA(Ala) ligase (AMP-forming) (EC 6.1.1.7), encoded by alaS or MetaCyc_GH4N_954_MONOMER.
- H(+) + ATP + L-lysinium(1+) + MNXM95609 <=> diphosphate(3-) + AMP + L-lysyl-tRNA(Lys) in the intracellular. L-Lysine:tRNALys ligase (AMP-forming) (EC 6.1.1.6), encoded by lysS or MetaCyc_GH4N_997_MONOMER.
- H(+) + diphosphate(3-) + AMP + Leu-tRNA(Leu) <=> L-leucine zwitterion + ATP + tRNA(Leu) in the intracellular. L-Leucine:tRNA(Leu) ligase (AMP-forming) (EC 6.1.1.4), encoded by leuS or MetaCyc_GH4N_158_MONOMER.
- H(+) + diphosphate(3-) + AMP + L-threonyl-tRNA(Thr) <=> L-threonine zwitterion + ATP + tRNA(Thr) in the intracellular. L-Threonine:tRNA(Thr) ligase (AMP-forming) (EC 6.1.1.3), encoded by thrS or MetaCyc_GH4N_861_MONOMER.
- H(+) + diphosphate(3-) + AMP + L-tryptophyl-tRNA(Trp) <=> ATP + tRNA(Trp) + L-tryptophan zwitterion in the intracellular. L-Tryptophan -tRNA(Trp) ligase (AMP-forming) (EC 6.1.1.2), encoded by trpS or MetaCyc_GH4N_857_MONOMER.
- H(+) + diphosphate(3-) + AMP + L-tyrosyl-tRNA(Tyr) <=> ATP + L-tyrosine zwitterion + tRNA(Tyr) in the intracellular. L-Tyrosine:tRNA(Tyr) ligase (AMP-forming) (EC 6.1.1.1), encoded by tyrS or MetaCyc_GH4N_380_MONOMER.
- H(+) + diphosphate(3-) + AMP + L-prolyl-tRNA(Pro) <=> L-proline + ATP + tRNA(Pro) in the intracellular. L-proline:tRNA(Pro) ligase (AMP-forming) (EC 6.1.1.15), encoded by CPB_RS02535 or MetaCyc_GH4N_530_MONOMER.

Genes: fmt, gltX, MetaCyc_GH4N_594_MONOMER, ileS, MetaCyc_GH4N_113_MONOMER, hisS, MetaCyc_GH4N_707_MONOMER, pheT, CPB_RS05130, MetaCyc_GH4N_633_MONOMER, MetaCyc_GH4N_1065_MONOMER, argS, MetaCyc_GH4N_604_MONOMER, cysS, MetaCyc_GH4N_998_MONOMER, CPB_RS04890, MetaCyc_GH4N_1013_MONOMER, aspS, MetaCyc_GH4N_706_MONOMER, serS, MetaCyc_GH4N_926_MONOMER, metG, MetaCyc_GH4N_126_MONOMER, CPB_RS00475, MetaCyc_GH4N_97_MONOMER, alaS, MetaCyc_GH4N_954_MONOMER, lysS, MetaCyc_GH4N_997_MONOMER, leuS, MetaCyc_GH4N_158_MONOMER, thrS, MetaCyc_GH4N_861_MONOMER, trpS, MetaCyc_GH4N_857_MONOMER, tyrS, MetaCyc_GH4N_380_MONOMER, CPB_RS02535, MetaCyc_GH4N_530_MONOMER, gatC, gatA, gatB, MetaCyc_GH4N_3_MONOMER, MetaCyc_GH4N_4_MONOMER, MetaCyc_GH4N_5_MONOMER